Bile acid recycling in Homo sapiens
Subsystem of blankName (saracardoso/Metabolic_Models), a genome-scale metabolic model of Homo sapiens. It holds 33 reactions and 16 genes.

reaction | equation | compartment | EC | gene rule | PMID
MAR01847 | H2O + sulfoglycolithocholate => glycolithocholate + H+ + sulfate | cytosol | 3.1.6.2 | STS | 1606923, 10049998 Closed in the default model.
MAR01848 | AMP + choloyl-CoA + PPi <=> ATP + cholate + CoA | endoplasmic reticulum | 6.2.1.7 | SLC27A5 or SLC27A2 | 10749848, 10884298, 438652
MAR01875 | cholate [extracellular] + GSH [cytosol] + HCO3- [cytosol] <=> cholate [cytosol] + GSH [extracellular] + HCO3- [extracellular] | several | - | SLC7A9 or SLCO1A2 or SLCO1B3 | 11076394, 11076396, 14579113
MAR01876 | glycocholate [extracellular] + GSH [cytosol] + HCO3- [cytosol] <=> glycocholate [cytosol] + GSH [extracellular] + HCO3- [extracellular] | several | - | SLC7A9 or SLCO1A2 or SLCO1B3 | 11076394, 11076396, 14579113
MAR01868 | ATP [cytosol] + glycocholate [cytosol] + H2O [cytosol] => ADP [cytosol] + glycocholate [extracellular] + H+ [cytosol] + Pi [cytosol] | several | - | ABCB11 or ABCC3 or ABCC4 or SLC51A or SLC51B or ABCC11 | 12663868, 17404808, 11076396 Closed in the default model.
MAR01862 | glycocholate [extracellular] + Na+ [extracellular] => glycocholate [cytosol] + Na+ [cytosol] | several | - | SLC10A1 or SLC10A2 | 15297262 Closed in the default model.
MAR01863 | glycocholate [extracellular] + 2 Na+ [extracellular] => glycocholate [cytosol] + 2 Na+ [cytosol] | several | - | SLC10A1 or SLC10A2 | 11076396, 11819755, 17404808, 6384004 Closed in the default model.
MAR01883 | glutathionyl-leukotriene C4 [cytosol] + glycocholate [extracellular] + HCO3- [cytosol] => glutathionyl-leukotriene C4 [extracellular] + glycocholate [cytosol] + HCO3- [extracellular] | several | - | SLC7A9 or SLCO1A2 or SLCO1B3 | 11076394, 11076396, 14579113 Closed in the default model.
MAR01888 | chenodiol [extracellular] + HCO3- [cytosol] + S-glutathionyl-ethacrynic acid [cytosol] <=> chenodiol [cytosol] + HCO3- [extracellular] + S-glutathionyl-ethacrynic acid [extracellular] | several | - | SLC7A9 or SLCO1A2 or SLCO1B3 | 11076394, 11076396, 14579113
MAR01853 | ATP [cytosol] + chenodiol [cytosol] + H2O [cytosol] => ADP [cytosol] + chenodiol [extracellular] + H+ [cytosol] + Pi [cytosol] | several | - | ABCC2 or ABCC1 | 14716480, 15209530, 15297262 Closed in the default model.
MAR01864 | chenodiol [extracellular] + 2 Na+ [extracellular] => chenodiol [cytosol] + 2 Na+ [cytosol] | several | - | SLC10A1 or SLC10A2 | 11076396, 11819755, 17404808, 6384004 Closed in the default model.
MAR01886 | chenodiol [extracellular] + glutathionyl-leukotriene C4 [cytosol] + HCO3- [cytosol] => chenodiol [cytosol] + glutathionyl-leukotriene C4 [extracellular] + HCO3- [extracellular] | several | - | SLC7A9 or SLCO1A2 or SLCO1B3 | 11076394, 11076396, 14579113 Closed in the default model.
MAR01887 | chenodiol [extracellular] + HCO3- [cytosol] + S-glutathionyl-2-4-dinitrobenzene [cytosol] => chenodiol [cytosol] + HCO3- [extracellular] + S-glutathionyl-2-4-dinitrobenzene [extracellular] | several | - | SLC7A9 or SLCO1A2 or SLCO1B3 | 11076394, 11076396, 14579113 Closed in the default model.
MAR01884 | glycocholate [extracellular] + HCO3- [cytosol] + S-glutathionyl-2-4-dinitrobenzene [cytosol] => glycocholate [cytosol] + HCO3- [extracellular] + S-glutathionyl-2-4-dinitrobenzene [extracellular] | several | - | SLC7A9 or SLCO1A2 or SLCO1B3 | 11076394, 11076396, 14579113 Closed in the default model.
MAR01885 | glycocholate [extracellular] + HCO3- [cytosol] + S-glutathionyl-ethacrynic acid [cytosol] => glycocholate [cytosol] + HCO3- [extracellular] + S-glutathionyl-ethacrynic acid [extracellular] | several | - | SLC7A9 or SLCO1A2 or SLCO1B3 | 11076394, 11076396, 14579113 Closed in the default model.
MAR01880 | cholate [extracellular] + glutathionyl-leukotriene C4 [cytosol] + HCO3- [cytosol] => cholate [cytosol] + glutathionyl-leukotriene C4 [extracellular] + HCO3- [extracellular] | several | - | SLC7A9 or SLCO1A2 or SLCO1B3 | 11076394, 11076396, 14579113 Closed in the default model.
MAR01881 | cholate [extracellular] + HCO3- [cytosol] + S-glutathionyl-2-4-dinitrobenzene [cytosol] => cholate [cytosol] + HCO3- [extracellular] + S-glutathionyl-2-4-dinitrobenzene [extracellular] | several | - | SLC7A9 or SLCO1A2 or SLCO1B3 | 11076394, 11076396, 14579113 Closed in the default model.
MAR01882 | cholate [extracellular] + HCO3- [cytosol] + S-glutathionyl-ethacrynic acid [cytosol] => cholate [cytosol] + HCO3- [extracellular] + S-glutathionyl-ethacrynic acid [extracellular] | several | - | SLC7A9 or SLCO1A2 or SLCO1B3 | 11076394, 11076396, 14579113 Closed in the default model.
MAR01896 | ATP [cytosol] + bilirubin-bisglucuronoside [cytosol] + H2O [cytosol] => ADP [cytosol] + bilirubin-bisglucuronoside [extracellular] + H+ [cytosol] + Pi [cytosol] | several | - | ABCC2 or ABCC1 or ABCC3 | 16983557, 16847695 Closed in the default model.
MAR01865 | 2 Na+ [extracellular] + taurocholate [extracellular] => 2 Na+ [cytosol] + taurocholate [cytosol] | several | - | SLC10A1 or SLC10A2 | 11076396, 11819755, 17404808, 6384004 Closed in the default model.
MAR01870 | ATP [cytosol] + H2O [cytosol] + taurocholate [cytosol] => ADP [cytosol] + H+ [cytosol] + Pi [cytosol] + taurocholate [extracellular] | several | - | ABCB11 or ABCC3 or ABCC4 or SLC51A or SLC51B or ABCC11 | 12663868, 17404808, 11076396 Closed in the default model.
MAR01877 | GSH [cytosol] + HCO3- [cytosol] + taurocholate [extracellular] => GSH [extracellular] + HCO3- [extracellular] + taurocholate [cytosol] | several | - | SLC7A9 or SLCO1A2 or SLCO1B3 | 11076394, 11076396, 14579113 Closed in the default model.
MAR01889 | glutathionyl-leukotriene C4 [cytosol] + HCO3- [cytosol] + taurocholate [extracellular] => glutathionyl-leukotriene C4 [extracellular] + HCO3- [extracellular] + taurocholate [cytosol] | several | - | SLC7A9 or SLCO1A2 or SLCO1B3 | 11076394, 11076396, 14579113 Closed in the default model.
MAR01890 | HCO3- [cytosol] + S-glutathionyl-2-4-dinitrobenzene [cytosol] + taurocholate [extracellular] => HCO3- [extracellular] + S-glutathionyl-2-4-dinitrobenzene [extracellular] + taurocholate [cytosol] | several | - | SLC7A9 or SLCO1A2 or SLCO1B3 | 11076394, 11076396, 14579113 Closed in the default model.
MAR01891 | HCO3- [cytosol] + S-glutathionyl-ethacrynic acid [cytosol] + taurocholate [extracellular] => HCO3- [extracellular] + S-glutathionyl-ethacrynic acid [extracellular] + taurocholate [cytosol] | several | - | SLC7A9 or SLCO1A2 or SLCO1B3 | 11076394, 11076396, 14579113 Closed in the default model.
MAR01866 | 2 Na+ [extracellular] + taurochenodeoxycholate [extracellular] => 2 Na+ [cytosol] + taurochenodeoxycholate [cytosol] | several | - | SLC10A1 or SLC10A2 | 11076396, 11819755, 17404808, 6384004 Closed in the default model.
MAR01872 | ATP [cytosol] + H2O [cytosol] + taurochenodeoxycholate [cytosol] => ADP [cytosol] + H+ [cytosol] + Pi [cytosol] + taurochenodeoxycholate [extracellular] | several | - | ABCB11 or ABCC1 or ABCC3 or ABCC4 or SLC51A or SLC51B | 12663868, 17404808, 11076396 Closed in the default model.
MAR01879 | GSH [cytosol] + HCO3- [cytosol] + taurochenodeoxycholate [extracellular] => GSH [extracellular] + HCO3- [extracellular] + taurochenodeoxycholate [cytosol] | several | - | SLC7A9 or SLCO1A2 or SLCO1B3 | 11076394, 11076396, 14579113 Closed in the default model.
MAR01892 | glutathionyl-leukotriene C4 [cytosol] + HCO3- [cytosol] + taurochenodeoxycholate [extracellular] => glutathionyl-leukotriene C4 [extracellular] + HCO3- [extracellular] + taurochenodeoxycholate [cytosol] | several | - | SLC7A9 or SLCO1A2 or SLCO1B3 | 11076394, 11076396, 14579113 Closed in the default model.
MAR01893 | HCO3- [cytosol] + S-glutathionyl-2-4-dinitrobenzene [cytosol] + taurochenodeoxycholate [extracellular] => HCO3- [extracellular] + S-glutathionyl-2-4-dinitrobenzene [extracellular] + taurochenodeoxycholate [cytosol] | several | - | SLC7A9 or SLCO1A2 or SLCO1B3 | 11076394, 11076396, 14579113 Closed in the default model.
MAR01894 | HCO3- [cytosol] + S-glutathionyl-ethacrynic acid [cytosol] + taurochenodeoxycholate [extracellular] => HCO3- [extracellular] + S-glutathionyl-ethacrynic acid [extracellular] + taurochenodeoxycholate [cytosol] | several | - | SLC7A9 or SLCO1A2 or SLCO1B3 | 11076394, 11076396, 14579113 Closed in the default model.
MAR01867 | glycochenodeoxycholate [extracellular] + 2 Na+ [extracellular] => glycochenodeoxycholate [cytosol] + 2 Na+ [cytosol] | several | - | SLC10A1 or SLC10A2 | 11076396, 11819755, 17404808, 6384004 Closed in the default model.
MAR01874 | ATP [cytosol] + glycochenodeoxycholate [cytosol] + H2O [cytosol] => ADP [cytosol] + glycochenodeoxycholate [extracellular] + H+ [cytosol] + Pi [cytosol] | several | - | ABCB11 or ABCC3 or ABCC4 or SLC51A or SLC51B | 12663868, 17404808, 11076396 Closed in the default model.